iJO1366 (opencobra/m_model_collection): Anaplerotic Reactions
Organism: Escherichia coli str. K-12 substr. MG1655
8 reactions and 10 genes.
The model file names no subsystems; reactions are grouped by the subsystem or pathway that their identifiers have in BiGG, VMH, KEGG or MetaCyc, so a group may be only a fragment of its pathway.

reaction | equation | compartment | EC | gene rule | PMID
Isocitrate lyase | Isocitrate → Succinate + Glyoxylate | cytoplasm | 4.1.3.1 | aceA [b4015] | -
malate synthase | Acetyl-CoA + H2O + Glyoxylate → L-Malate + H+ + Coenzyme A | cytoplasm | 2.3.3.9 | aceB [b4014] or glcB [b2976] | -
malic enzyme (NAD) | L-Malate + Nicotinamide adenine dinucleotide → Pyruvate + CO2 + Nicotinamide adenine dinucleotide - reduced | cytoplasm | 1.1.1.38, 1.1.1.39 | maeA [b1479] | -
malic enzyme (NADP) | L-Malate + Nicotinamide adenine dinucleotide phosphate → Pyruvate + CO2 + Nicotinamide adenine dinucleotide phosphate - reduced | cytoplasm | 1.1.1.40 | maeB [b2463] | -
inorganic diphosphatase | Diphosphate + H2O → 2 Phosphate + H+ | cytoplasm | 3.6.1.1 | umpG [b2744] or ppa [b4226] or ppx [b2502] | -
inorganic triphosphatase | H2O + Inorganic triphosphate → Diphosphate + Phosphate + H+ | cytoplasm | 3.6.1.25 | ppx [b2502] or umpG [b2744] | -
phosphoenolpyruvate carboxylase | H2O + CO2 + Phosphoenolpyruvate → Phosphate + H+ + Oxaloacetate | cytoplasm | 4.1.1.31 | ppc [b3956] | -
phosphoenolpyruvate carboxykinase | Oxaloacetate + ATP → CO2 + Phosphoenolpyruvate + ADP | cytoplasm | 4.1.1.49 | pck [b3403] | -